# Lysine biosynthesis - Streptococcus thermophilus CNRZ1066
KEGG pathway stc00300
Organism: Streptococcus thermophilus CNRZ1066 (Prokaryotes > Bacteria > Bacilli > Streptococcus)
Projected from a reference pathway through KEGG orthologs, so not all of it need apply to this organism.
Class: Metabolism > Amino acid metabolism

## Lysine biosynthesis, acetyl-DAP pathway, aspartate => lysine (module M00525, partly present)
1. L-Aspartate => 4-Phospho-L-aspartate. ATP + L-Aspartate <=> ADP + 4-Phospho-L-aspartate (R00480, EC 2.7.2.4). Catalysed by aspartate kinase: lysC (str0378).
2. 4-Phospho-L-aspartate => L-Aspartate 4-semialdehyde. L-Aspartate 4-semialdehyde + Orthophosphate + NADP+ <=> 4-Phospho-L-aspartate + NADPH + H+ (R02291, EC 1.2.1.11). Catalysed by aspartate-semialdehyde dehydrogenase: asd (str1298).
3. L-Aspartate 4-semialdehyde => (2S,4S)-4-Hydroxy-2,3,4,5-tetrahydrodipicolinate. L-Aspartate 4-semialdehyde + Pyruvate <=> (2S,4S)-4-Hydroxy-2,3,4,5-tetrahydrodipicolinate + H2O (R10147, EC 4.3.3.7). Catalysed by 4-hydroxy-tetrahydrodipicolinate synthase: dapA (str1297).
4. (2S,4S)-4-Hydroxy-2,3,4,5-tetrahydrodipicolinate => 2,3,4,5-Tetrahydrodipicolinate. 2,3,4,5-Tetrahydrodipicolinate + NAD+ + H2O <=> (2S,4S)-4-Hydroxy-2,3,4,5-tetrahydrodipicolinate + NADH + H+ (R04198, EC 1.17.1.8). Catalysed by 4-hydroxy-tetrahydrodipicolinate reductase: dapB (str0424). Alternatively: 2,3,4,5-Tetrahydrodipicolinate + NADP+ + H2O <=> (2S,4S)-4-Hydroxy-2,3,4,5-tetrahydrodipicolinate + NADPH + H+ (R04199, EC 1.17.1.8). Catalysed by 4-hydroxy-tetrahydrodipicolinate reductase: dapB.
5. 2,3,4,5-Tetrahydrodipicolinate => N-Acetyl-L-2-amino-6-oxopimelate. Reaction R04364. No gene is listed for this step.
6. N-Acetyl-L-2-amino-6-oxopimelate => N6-Acetyl-LL-2,6-diaminoheptanedioate. N6-Acetyl-LL-2,6-diaminoheptanedioate + 2-Oxoglutarate <=> N-Acetyl-L-2-amino-6-oxopimelate + L-Glutamate (R04467, EC 2.6.1.-). Catalysed by aminotransferase: araT (str0026).
7. N6-Acetyl-LL-2,6-diaminoheptanedioate <=> LL-2,6-Diaminoheptanedioate. N6-Acetyl-LL-2,6-diaminoheptanedioate + H2O <=> Acetate + LL-2,6-Diaminoheptanedioate (R02733, EC 3.5.1.47). Catalysed by N-acetyldiaminopimelate deacetylase: hipO3 (str1838).
8. LL-2,6-Diaminoheptanedioate <=> meso-2,6-Diaminoheptanedioate. Reaction R02735. No gene is listed for this step.
9. meso-2,6-Diaminoheptanedioate => L-Lysine. meso-2,6-Diaminoheptanedioate <=> L-Lysine + CO2 (R00451, EC 4.1.1.20). Catalysed by diaminopimelate decarboxylase: lysA (str0252).

## Lysine biosynthesis, succinyl-DAP pathway, aspartate => lysine (module M00016, partly present)
1. L-Aspartate => 4-Phospho-L-aspartate. Reaction R00480 (lysC), as in step 1 of module M00525.
2. 4-Phospho-L-aspartate => L-Aspartate 4-semialdehyde. Reaction R02291 (asd), as in step 2 of module M00525.
3. L-Aspartate 4-semialdehyde => (2S,4S)-4-Hydroxy-2,3,4,5-tetrahydrodipicolinate. Reaction R10147 (dapA), as in step 3 of module M00525.
4. (2S,4S)-4-Hydroxy-2,3,4,5-tetrahydrodipicolinate => 2,3,4,5-Tetrahydrodipicolinate. Reaction R04198 (dapB), as in step 4 of module M00525. Alternatively: Reaction R04199 (dapB), as in step 4 of module M00525.
5. 2,3,4,5-Tetrahydrodipicolinate => N-Succinyl-2-L-amino-6-oxoheptanedioate. Succinyl-CoA + 2,3,4,5-Tetrahydrodipicolinate + H2O <=> CoA + N-Succinyl-2-L-amino-6-oxoheptanedioate (R04365, EC 2.3.1.117). Catalysed by 2,3,4,5-tetrahydropyridine-2,6-dicarboxylate N-succinyltransferase: dapD (str1839).
6. N-Succinyl-2-L-amino-6-oxoheptanedioate <=> N-Succinyl-LL-2,6-diaminoheptanedioate. N-Succinyl-LL-2,6-diaminoheptanedioate + 2-Oxoglutarate <=> N-Succinyl-2-L-amino-6-oxoheptanedioate + L-Glutamate (R04475, EC 2.6.1.17). Catalysed by acetylornithine/N-succinyldiaminopimelate aminotransferase: argD (str0467).
7. N-Succinyl-LL-2,6-diaminoheptanedioate => LL-2,6-Diaminoheptanedioate. Reaction R02734. No gene is listed for this step.
8. LL-2,6-Diaminoheptanedioate <=> meso-2,6-Diaminoheptanedioate. Reaction R02735. No gene is listed for this step.
9. meso-2,6-Diaminoheptanedioate => L-Lysine. Reaction R00451 (lysA), as in step 9 of module M00525.

## Further reactions
* UDP-N-acetylmuramoyl-L-alanyl-gamma-D-glutamyl-meso-2,6-diaminopimelate => UDP-N-acetylmuramoyl-L-alanyl-D-glutamyl-6-carboxy-L-lysyl-D-alanyl-D-alanine. ATP + UDP-N-acetylmuramoyl-L-alanyl-gamma-D-glutamyl-meso-2,6-diaminopimelate + D-Alanyl-D-alanine <=> ADP + Orthophosphate + UDP-N-acetylmuramoyl-L-alanyl-D-glutamyl-6-carboxy-L-lysyl-D-alanyl-D-alanine (R04617, EC 6.3.2.10). Catalysed by UDP-N-acetylmuramoyl-tripeptide--D-alanyl-D-alanine ligase: murF (str1576).
* L-Homoserine <=> L-Aspartate 4-semialdehyde. L-Homoserine + NAD+ <=> L-Aspartate 4-semialdehyde + NADH + H+ (R01773, EC 1.1.1.3). Catalysed by homoserine dehydrogenase: hom (str0469).
* L-Homoserine <=> L-Aspartate 4-semialdehyde. L-Homoserine + NADP+ <=> L-Aspartate 4-semialdehyde + NADPH + H+ (R01775, EC 1.1.1.3). Catalysed by homoserine dehydrogenase: hom.
